HOP92 (SysBioChalmers/EnzymeConstrained_humanModels): Ether lipid metabolism
Organism: Homo sapiens
9 reactions and 23 genes.

1. HMR_0703, EC 1.2.1.2
   2 H+ + 2 NADPH + palmitoyl-CoA -> CoA + hexadecanol + 2 NADP+  (peroxisome)
   Genes: FAR1
   Evidence: PMID 15220348

2. HMR_7598, EC 3.1.3.4
   2-acyl-1-alkyl-sn-glycero-3-phosphate + H2O -> 1-alkyl-2-acylglycerol + Pi  (cytosol)
   Genes: PLPP1 or LPIN2 or PLPPR2 or PLPPR3 or LPIN3 or LPIN1 or PLPP2 or PLPP5 or PLPP3 or PLPP4

3. HMR_7600, EC 2.7.8.2
   1-alkyl-2-acylglycerol + CDP-choline -> 1-radyl-2-acyl-sn-glycero-3-phosphocholine + CMP  (cytosol)
   Genes: CHPT1 or CEPT1

4. HMR_7615, EC 3.1.1.4
   1-radyl-2-acyl-sn-glycero-3-phosphocholine + H2O -> 1-organyl-2-lyso-sn-glycero-3-phosphocholine + fatty acid-LD-TG2 pool  (cytosol)
   Genes: PLA2G4C or PLA2G12A or JMJD7-PLA2G4B or PLAAT3 or PLA2G6 or PLA2G4B

5. HMR_7614, EC 2.3.1.23
   1-organyl-2-lyso-sn-glycero-3-phosphocholine + acyl-CoA-LD-TG2 pool -> 1-radyl-2-acyl-sn-glycero-3-phosphocholine + CoA  (cytosol)
   Genes: LPCAT3 or LPCAT1 or LPCAT4

6. HMR_7604, EC 2.7.8.1
   1-alkenyl-2-acylglycerol + CDP-ethanolamine <-> CMP + O-1-alk-1-enyl-2-acyl-sn-glycero-3-phosphoethanolamine  (cytosol)
   Genes: CEPT1 or SELENOI

7. HMR_7603, EC 3.1.1.4
   H2O + O-1-alk-1-enyl-2-acyl-sn-glycero-3-phosphoethanolamine -> 1-(1-alkenyl)-sn-glycero-3-phosphoethanolamine + fatty acid-LD-TG2 pool  (cytosol)
   Genes: PLA2G4C or PLA2G12A or JMJD7-PLA2G4B or PLAAT3 or PLA2G6 or PLA2G4B

8. HMR_7602, EC 2.3.1.23
   1-(1-alkenyl)-sn-glycero-3-phosphoethanolamine + acyl-CoA-LD-TG2 pool -> CoA + O-1-alk-1-enyl-2-acyl-sn-glycero-3-phosphoethanolamine  (cytosol)
   Genes: LPCAT3 or LPCAT1 or LPCAT4

9. HMR_7610, EC 2.7.8.2
   1-alkyl-2-acetyl-sn-glycerol + CDP-choline <-> 2-acetyl-1-alkyl-sn-glycero-3-phosphocholine + CMP  (cytosol)
   Genes: CHPT1 or CEPT1